Halo_GEM_v1.2 (Halo-GEM): Glutamate Metabolism
Organism: an organism that the file does not name
5 reactions and 6 genes.

- H2O + L-Glutamine => Ammonium + L-Glutamate in the cytosol. Glutaminase (EC 1.4.1.13, 1.4.7.1, 3.5.1.2, 3.5.1.38, 4.3.3.6, 6.3.4.2, 6.3.5.2, 6.3.5.4, 6.3.5.5), encoded by TD01GL001524.
- L-Glutamate + H+ => 4-Aminobutanoate + CO2 in the cytosol. Glutamate Decarboxylase (EC 4.1.1.15), encoded by TD01GL003714.
- H2O + L-Glutamate + NADP+ <=> 2-Oxoglutarate + Ammonium + NADPH + H+ in the cytosol. Glutamate dehydrogenase (NADP) (EC 1.4.1.13, 1.4.1.3, 1.4.1.4), encoded by (TD01GL000729 and TD01GL000730) or TD01GL002480.
- 2-Oxoglutarate + L-Glutamine + NADPH + H+ => 2 L-Glutamate + NADP+ in the cytosol. Glutamate synthase (NADPH) (EC 1.4.1.13), encoded by TD01GL000729 and TD01GL000730.
- Ammonium + ATP + L-Glutamate => ADP + Phosphate + L-Glutamine + H+ in the cytosol. Glutamine synthetase (EC 6.3.1.2), encoded by TD01GL000237.